Tyrosine metabolism in Methanobrevibacter ruminantium M1
Subsystem of Methanobrevibacter ruminantium M1 (igem-waterloo/uwaterloo-igem-2024), a genome-scale metabolic model of Methanobrevibacter ruminantium M1. It holds 4 reactions and 8 genes.

1. 3, 4-Dihydroxyphenylethyleneglycol:NAD+ Oxidoreductase, EC 1.1.1.1
   3,4-Dihydroxymandelaldehyde + H+ + NADH <-> 3,4-Dihydroxyphenylethyleneglycol + NAD+  (cytoplasm)
   Genes: g.224117.CDS.1767 or g.224117.CDS.2091

2. prephenate dehydrogenase, EC 1.3.1.12
   NAD+ + Prephenate -> 3-(4-hydroxyphenyl)pyruvate + CO2 + NADH  (cytoplasm)
   Genes: g.224117.CDS.1074 or g.224117.CDS.988

3. Tyrosine Transaminase, EC 2.6.1.1, 2.6.1.5, 2.6.1.57
   2-Oxoglutarate + L-tyrosine <-> 3-(4-hydroxyphenyl)pyruvate + L-glutamate(1-)  (cytoplasm)
   Genes: g.224117.CDS.452 or g.224117.CDS.1097 or g.224117.CDS.101 or g.224117.CDS.384 or (g.224117.CDS.101 and unknown gene)

4. PrephenateNADP+ oxidoreductase(decarboxylating), EC 1.3.1.13
   NADP+ + Prephenate -> 3-(4-hydroxyphenyl)pyruvate + CO2 + NADPH  (cytoplasm)
   Genes: g.224117.CDS.1074 or g.224117.CDS.988